Cardiolipin Biosynthesis CL(16:0/20:2(11Z,14Z)/18:1(9Z)/16:0) (SMP0281378)

Organism: Mus musculus
Category: Metabolite Pathway / Metabolic

Reactions among these elements
1. Dihydroxyacetone phosphate + NADH => Glycerol 3-phosphate + NAD; catalysed by Glycerol-3-phosphate dehydrogenase [NAD(+)], cytoplasmic (Gpd1)
2. LysoPA(16:0/0:0) + Eicosadienoyl-CoA => Coenzyme A + PA(16:0/20:2(11Z,14Z)); catalysed by 1-Acyl-sn-glycerol-3-phosphate acyltransferase epsilon

Proteins
Glycerol-3-phosphate dehydrogenase [NAD(+)], cytoplasmic (Gpd1, P13707); Glycerol-3-phosphate dehydrogenase [NAD(+)], cytoplasmic (Gpd1, Q5DTS5); 1-Acyl-sn-glycerol-3-phosphate acyltransferase epsilon (Agpat5, Q9D1E8); 1-acyl-sn-glycerol-3-phosphate acyltransferase epsilon (Agpat5, Q8CGN6); Phosphatidate cytidylyltransferase 2 (Cds2, Q99L43); Phosphatidate cytidylyltransferase 2 (Cds2, Q6NSU1); CDP-diacylglycerol--glycerol-3-phosphate 3-phosphatidyltransferase, mitochondrial (Pgs1, Q8BHF7); CDP-diacylglycerol--glycerol-3-phosphate 3-phosphatidyltransferase, mitochondrial (Pgs1, Q8R4R7); Phosphatidylglycerophosphatase and protein-tyrosine phosphatase 1 (Ptpmt1, Q66GT5); Phosphatidylglycerophosphatase and protein-tyrosine phosphatase 1 (Ptpmt1, Q9D622); Glycerol-3-phosphate acyltransferase; Cardiolipin synthase

Genes in the diagram
Gpam, Crls1

Metabolites
CDP-DG(18:1(9Z)/16:0); Coenzyme A; Cytidine monophosphate; Cytidine triphosphate; Dihydroxyacetone phosphate; Eicosadienoyl-CoA; Glycerol 3-phosphate; Hydrogen Ion; LysoPA(16:0/0:0); NAD; NADH; PA(16:0/20:2(11Z,14Z)); PG(16:0/16:0); Phosphate; Pyrophosphate; Water

Summary
Cardiolipin (CL) is an important component of the inner mitochondrial membrane where it constitutes about 20% of the total lipid composition. It is essential for the optimal function of numerous enzymes that are involved in mitochondrial energy metabolism (Wikipedia). Cardiolipin biosynthesis occurs mainly in the mitochondria, but there also exists an alternative synthesis route for CDP-diacylglycerol that takes place in the endoplasmic reticulum. This second route may supplement this pathway. All membrane-localized enzymes are coloured dark green in the image. First, dihydroxyacetone phosphate (or glycerone phosphate) from glycolysis is used by the cytosolic enzyme glycerol-3-phosphate dehydrogenase [NAD(+)] to synthesize sn-glycerol 3-phosphate. Second, the mitochondrial outer membrane enzyme glycerol-3-phosphate acyltransferase esterifies an acyl-group to the sn-1 position of sn-glycerol 3-phosphate to form 1-acyl-sn-glycerol 3-phosphate (lysophosphatidic acid or LPA). Third, the enzyme 1-acyl-sn-glycerol-3-phosphate acyltransferase converts LPA into phosphatidic acid (PA or 1,2-diacyl-sn-glycerol 3-phosphate) by esterifying an acyl-group to the sn-2 position of the glycerol backbone. PA is then transferred to the inner mitochondrial membrane to continue cardiolipin synthesis. Fourth, magnesium-dependent phosphatidate cytidylyltransferase catalyzes the conversion of PA into CDP-diacylglycerol. Fifth, CDP-diacylglycerol--glycerol-3-phosphate 3-phosphatidyltransferase synthesizes phosphatidylglycerophosphate (PGP). Sixth, phosphatidylglycerophosphatase and protein-tyrosine phosphatase dephosphorylates PGP to form phosphatidylglycerol (PG). Last, cardiolipin synthase catalyzes the synthesis of cardiolipin by transferring a phosphatidyl group from a second CDP-diacylglycerol to PG. It requires a divalent metal cation cofactor.

References
PMID 3027100, PMID 3755721, PMID 3015943, PMID 1721057, PMID 16682971, PMID 16141072